Inorganic Ion Transport and Metabolism in an organism or community that the file does not name
Subsystem of SRR9206330.asm1 (Gibbons-Lab/2021_microbiome_course_data), a genome-scale metabolic model of an organism or community that the file does not name. It holds 50 reactions and 39 genes.
The model file names no subsystems; reactions are grouped by the subsystem or pathway that their identifiers have in BiGG, VMH, KEGG or MetaCyc, so a group may be only a fragment of its pathway.

reaction | equation | compartment | EC | gene rule | PMID
Calcium / sodium antiporter (1:1) | Calcium [cytosol] + Sodium [periplasm] ⇌ Calcium [periplasm] + Sodium [cytosol] | several | - | k141_40_8 | -
Cobalt (Co+2) ABC transporter (periplasm) | ATP [cytosol] + Co2+ [cytosol] + H2O [cytosol] → ADP [cytosol] + Co2+ [periplasm] + H+ [cytosol] + Phosphate [cytosol] | several | - | k141_274_5 | -
Copper (Cu+2) ABC transporter (periplasm) | ATP [cytosol] + Copper [cytosol] + H2O [cytosol] → ADP [cytosol] + Copper [periplasm] + H+ [cytosol] + Phosphate [cytosol] | several | 3.6.3.4 | k141_200_19 or k141_274_5 | -
23dhbsz3  Fe III import | 2-3-dihydroxybenzoylserine trimer-Fe-III [extracellular space] + H+ [periplasm] → 2-3-dihydroxybenzoylserine trimer-Fe-III [periplasm] + H+ [cytosol] | several | - | k141_94_35 | -
23dhbsz3 Fe III transport via ABC system periplasm | ATP [cytosol] + 2-3-dihydroxybenzoylserine trimer-Fe-III [periplasm] + H2O [cytosol] → ADP [cytosol] + 2-3-dihydroxybenzoylserine trimer-Fe-III [cytosol] + H+ [cytosol] + Phosphate [cytosol] | several | - | k141_12_84 and k141_297_28 | -
Fe(III)-(2,3-dihydroxybenzoylserine)3 reductase via NADPH | 2 2-3-dihydroxybenzoylserine trimer-Fe-III + Nicotinamide adenine dinucleotide phosphate - reduced → 2 2-3-dihydroxybenzoylserine trimer + 2 Fe2+ + 3 H+ + Nicotinamide adenine dinucleotide phosphate | cytosol | - | - | -
23DHBS polymer hydrolase | 2-3-dihydroxybenzoylserine trimer + H2O → 2-3-dihydroxybenzoylserine dimer + 2,3-dihydroxybenzoylserine + H+ | cytosol | - | - | -
23DHBS polymer hydrolase | 2-3-dihydroxybenzoylserine dimer + H2O → 2 2,3-dihydroxybenzoylserine + H+ | cytosol | - | - | -
Ferroxidase | 4 Fe2+ + 4 H+ + O2 → 4 Iron (Fe3+) + 2 H2O | cytosol | 1.16.3.1 | k141_190_31 | -
Iron (II) transport via ABC system (periplasm) | ATP [cytosol] + Fe2+ [periplasm] + H2O [cytosol] → ADP [cytosol] + Fe2+ [cytosol] + H+ [cytosol] + Phosphate [cytosol] | several | - | k141_0_2 or k141_200_37 | -
Iron (II) transport in via proton symport (periplasm) | Fe2+ [periplasm] + H+ [periplasm] → Fe2+ [cytosol] + H+ [cytosol] | several | - | k141_146_77 | -
Iron transport from ferric-dicitrate via ABC system (periplasm) | ATP [cytosol] + Fe(III)dicitrate [periplasm] + H2O [cytosol] → ADP [cytosol] + 2 Citrate [cytosol] + Iron (Fe3+) [cytosol] + H+ [cytosol] + Phosphate [cytosol] | several | - | k141_283_2 or (k141_12_83 and k141_12_84) | -
Fe-enterobactin transport via ABC system (periplasm) | ATP [cytosol] + Fe-enterobactin [periplasm] + H2O [cytosol] → ADP [cytosol] + Fe-enterobactin [cytosol] + H+ [cytosol] + Phosphate [cytosol] | several | 3.6.3.34 | k141_12_84 and k141_297_28 | -
Fe-enterobactin reduction (Fe(III)-unloading) | Flavin adenine dinucleotide reduced + 2 Fe-enterobactin → 2 Enterochelin + Flavin adenine dinucleotide oxidized + 2 Fe2+ + 2 H+ | cytosol | - | - | -
Enterochelin transport (secretion periplasm) | Enterochelin [periplasm] + H+ [periplasm] → Enterochelin [extracellular space] + H+ [cytosol] | several | - | - | -
Ferroxidase | 4 Fe2+ + 4 H+ + O2 → 4 Iron (Fe3+) + 2 H2O | periplasm | 1.16.3.1 | - | -
Iron (III) transport via ABC system (periplasm to cytoplasm) | ATP [cytosol] + Iron (Fe3+) [periplasm] + H2O [cytosol] → ADP [cytosol] + Iron (Fe3+) [cytosol] + H+ [cytosol] + Phosphate [cytosol] | several | 3.6.3.30 | k141_120_17 | -
Mercury (Hg+2) ABC transporter (periplasm) | ATP [cytosol] + H2O [cytosol] + Mercury charged 2 [cytosol] → ADP [cytosol] + H+ [cytosol] + Mercury charged 2 [periplasm] + Phosphate [cytosol] | several | - | k141_274_5 | -
Magnesium (+2) transport in via diffusion | Magnesium [periplasm] → Magnesium [cytosol] | several | - | k141_75_177 | -
Magnesium (Mg+2) ABC transporter (ubtake, periplasm) | ATP [cytosol] + H2O [cytosol] + Magnesium [periplasm] → ADP [cytosol] + H+ [cytosol] + Magnesium [cytosol] + Phosphate [cytosol] | several | 3.6.3.2 | k141_212_41 or k141_75_177 | -
Manganese Mn2 transport via ABC system periplasm | ATP [cytosol] + H2O [cytosol] + Manganese [periplasm] → ADP [cytosol] + H+ [cytosol] + Manganese [cytosol] + Phosphate [cytosol] | several | 3.6.3.35 | k141_200_37 or k141_40_42 or k141_94_11 | -
Nitrious oxide transport (diffusion) | Nitrous oxide [periplasm] ⇌ Nitrous oxide [cytosol] | several | - | none (spontaneous) | -
Sodium proton antiporter (H:NA is 2) (periplasm) | 2 H+ [periplasm] + Sodium [cytosol] → 2 H+ [cytosol] + Sodium [periplasm] | several | - | k141_146_82 | -
Sodium transport out via proton antiport (cytoplasm to periplasm) | H+ [periplasm] + Sodium [cytosol] → H+ [cytosol] + Sodium [periplasm] | several | - | k141_18_47 or k141_239_22 or k141_57_118 | -
Ammonia reversible transport (periplasm) | Ammonium [periplasm] ⇌ Ammonium [cytosol] | several | - | k141_19_54 (can also be spontaneous) | -
O2 transport via diffusion (periplasm) | O2 [periplasm] ⇌ O2 [cytosol] | several | - | none (spontaneous) | -
Phosphate export via facillated diffusion (periplasm) | Phosphate [cytosol] → Phosphate [periplasm] | several | - | k141_212_43 | -
Salmochelin S4 Fe III transport via ABC system periplasm | ATP [cytosol] + H2O [cytosol] + Salmochelin-S4-Fe-III [periplasm] → ADP [cytosol] + H+ [cytosol] + Phosphate [cytosol] + Salmochelin-S4-Fe-III [cytosol] | several | - | k141_12_84 and k141_297_28 | -
Salmochelin S4 Fe III reduction Fe III unloading | Flavin adenine dinucleotide reduced + 2 Salmochelin-S4-Fe-III → Flavin adenine dinucleotide oxidized + 2 Fe2+ + 4 H+ + 2 Salmochelin-S4 | cytosol | - | - | -
Salmochelin S4 transport secretion periplasm | H+ [periplasm] + Salmochelin-S4 [periplasm] → H+ [cytosol] + Salmochelin-S4 [extracellular space] | several | - | - | -
Selenite transport via diffusion, cytosol | Selenite [extracellular space] ⇌ Selenite [cytosol] | several | - | - | -
Selenatenate transport via ABC system (periplasm) | ATP [cytosol] + H2O [cytosol] + Selenate [periplasm] → ADP [cytosol] + H+ [cytosol] + Phosphate [cytosol] + Selenate [cytosol] | several | - | k141_182_14 or k141_279_17 or k141_94_11 | -
SELt | Selenate [extracellular space] ⇌ Selenate [cytosol] | several | - | - | -
Selenate transport via proton symport (periplasm) | 2 H+ [periplasm] + Selenate [periplasm] → 2 H+ [cytosol] + Selenate [cytosol] | several | - | k141_94_11 | -
Selenite ABC transporter (periplasm) | ATP [cytosol] + H2O [cytosol] + Selenite [periplasm] → ADP [cytosol] + H+ [cytosol] + Phosphate [cytosol] + Selenite [cytosol] | several | - | k141_94_11 | -
Selenite transport via proton symport (periplasm) | H+ [periplasm] + Selenite [periplasm] → H+ [cytosol] + Selenite [cytosol] | several | - | k141_94_11 | -
Sulfate transport in via proton symport (periplasm to cytoplasm) | H+ [periplasm] + Sulfate [periplasm] → H+ [cytosol] + Sulfate [cytosol] | several | - | k141_229_13 | -
Sulfate transport via ABC system (periplasm) | ATP [cytosol] + H2O [cytosol] + Sulfate [periplasm] → ADP [cytosol] + H+ [cytosol] + Phosphate [cytosol] + Sulfate [cytosol] | several | 3.6.3.25 | k141_279_17 or k141_94_11 or (k141_158_35 and k141_279_17) | -
Thiosulfate transport via ABC system (periplasm) | ATP [cytosol] + H2O [cytosol] + Thiosulfate [periplasm] → ADP [cytosol] + H+ [cytosol] + Phosphate [cytosol] + Thiosulfate [cytosol] | several | 3.6.3.25 | k141_279_17 or k141_94_11 or (k141_158_35 and k141_279_17) | -
Cadmium (Cd+2) ABC transporter (periplasm) | ATP [cytosol] + Cadmium [cytosol] + H2O [cytosol] → ADP [cytosol] + Cadmium [periplasm] + H+ [cytosol] + Phosphate [cytosol] | several | 3.6.3.3, 3.6.3.46 | k141_274_5 | -
Cadmium (+2) transport in via permease (no H+) | Cadmium [periplasm] → Cadmium [cytosol] | several | - | - | -
Chloride transport out via proton antiport (2:1) (periplasm) | 2 Chloride [cytosol] + H+ [periplasm] → 2 Chloride [periplasm] + H+ [cytosol] | several | - | k141_213_84 or k141_297_23 | -
Chloride ion transport in via diffusion (periplasm) | Chloride [periplasm] → Chloride [cytosol] | several | - | - | -
Potassium ABC transporter (periplasm) | ATP [cytosol] + H2O [cytosol] + Potassium [periplasm] → ADP [cytosol] + H+ [cytosol] + Potassium [cytosol] + Phosphate [cytosol] | several | 3.6.3.10, 3.6.3.12 | (k141_220_50 and k141_220_51) or (k141_220_50 and k141_220_51 and k141_220_52) or (k141_220_50 and k141_220_51 and k141_220_52 and k141_220_54) | -
Potassium transport out via proton antiport (periplasm) | H+ [periplasm] + Potassium [cytosol] → H+ [cytosol] + Potassium [periplasm] | several | - | k141_18_47 or k141_19_24 or k141_297_65 or k141_57_118 or k141_75_156 | -
Potassium transport in via proton symport (periplasm) | H+ [periplasm] + Potassium [periplasm] → H+ [cytosol] + Potassium [cytosol] | several | - | k141_297_21 or k141_75_146 or (k141_75_146 and k141_75_147) | -
Nickle (Ni+2) ABC transporter (periplasm) | ATP [cytosol] + H2O [cytosol] + Nickel [cytosol] → ADP [cytosol] + H+ [cytosol] + Nickel [periplasm] + Phosphate [cytosol] | several | 3.6.3.24 | k141_274_5 | -
Nickel transport via ABC system (uptake, periplasm) | ATP [cytosol] + H2O [cytosol] + Nickel [periplasm] → ADP [cytosol] + H+ [cytosol] + Nickel [cytosol] + Phosphate [cytosol] | several | 3.6.3.24 | k141_182_14 | -
Zinc (Zn+2) ABC transporter, efflux (periplasm) | ATP [cytosol] + H2O [cytosol] + Zinc [cytosol] → ADP [cytosol] + H+ [cytosol] + Phosphate [cytosol] + Zinc [periplasm] | several | 3.6.3.5 | k141_274_5 | -
Zinc (Zn+2) transport via ABC system (periplasm) | ATP [cytosol] + H2O [cytosol] + Zinc [periplasm] → ADP [cytosol] + H+ [cytosol] + Phosphate [cytosol] + Zinc [cytosol] | several | 3.6.3.5 | k141_40_42 or k141_94_11 or (k141_200_37 and k141_40_42) | -